# Biosynthesis of secondary metabolites - Belliella baltica (part 2 of 2)
KEGG pathway bbd01110
Organism: Belliella baltica (Prokaryotes > Bacteria > Bacteroidota > Belliella)
The steps and any description are KEGG's general ones. This genome's genes are matched to them by orthology.

Further reactions
  L-Ornithine <=> D-Ornithine (R00672, EC 5.1.1.12). Catalysed by ornithine racemase: Belba_1893.
  L-Arogenate <=> L-Phenylalanine. L-Arogenate <=> L-Phenylalanine + H2O + CO2 (R00691, EC 4.2.1.51). Catalysed by prephenate dehydratase: Belba_2279.
  trans,trans-Farnesyl diphosphate <=> di-trans,poly-cis-Undecaprenyl diphosphate. trans,trans-Farnesyl diphosphate + 8 Isopentenyl diphosphate <=> di-trans,poly-cis-Undecaprenyl diphosphate + 8 Diphosphate (R06447, EC 2.5.1.31). Catalysed by undecaprenyl diphosphate synthase: Belba_1469.
  trans,trans-Farnesyl diphosphate <=> all-trans-Octaprenyl diphosphate. trans,trans-Farnesyl diphosphate + 5 Isopentenyl diphosphate <=> all-trans-Octaprenyl diphosphate + 5 Diphosphate (R09248, EC 2.5.1.90). Catalysed by octaprenyl-diphosphate synthase: Belba_1632.
  S-Farnesyl protein <=> Protein C-terminal S-farnesyl-L-cysteine. S-Farnesyl protein + H2O <=> Protein C-terminal S-farnesyl-L-cysteine + Peptide (R09845, EC 3.4.24.84). Catalysed by STE24 endopeptidase: Belba_1778.
  Acyl-carrier protein + Malonyl-CoA <=> Malonyl-[acyl-carrier protein]. Malonyl-CoA + Acyl-carrier protein <=> CoA + Malonyl-[acyl-carrier protein] (R01626, EC 2.3.1.39). Catalysed by [acyl-carrier-protein] S-malonyltransferase: Belba_1884.
  Acetyl-CoA <=> Malonyl-CoA. ATP + Acetyl-CoA + HCO3- <=> ADP + Orthophosphate + Malonyl-CoA (R00742, EC 6.4.1.2). Catalysed by acetyl-CoA carboxylase, biotin carboxylase subunit: Belba_2430; acetyl-CoA carboxylase carboxyl transferase subunit alpha: Belba_3321; acetyl-CoA carboxylase carboxyl transferase subunit beta: Belba_0557; acetyl-CoA carboxylase biotin carboxyl carrier protein: Belba_2431.
  Acetaldehyde <=> Acetate. Acetaldehyde + NAD+ + H2O <=> Acetate + NADH + H+ (R00710, EC 1.2.1.3). Catalysed by aldehyde dehydrogenase (NAD+): Belba_1387.
  Acetate <=> Acetyl-CoA. ATP + Acetate + CoA <=> AMP + Diphosphate + Acetyl-CoA (R00235, EC 6.2.1.1). Catalysed by acetyl-CoA synthetase: Belba_1210.
  Propanoyl-CoA + Acetyl-CoA <=> 2-Methylacetoacetyl-CoA. Propanoyl-CoA + Acetyl-CoA <=> CoA + 2-Methylacetoacetyl-CoA (R00927, EC 2.3.1.16). Catalysed by acetyl-CoA acyltransferase: Belba_1015.
  Acetaldehyde <=> Acetate. Acetaldehyde + NADP+ + H2O <=> Acetate + NADPH + H+ (R00711, EC 1.2.1.-). Catalysed by aldehyde dehydrogenase: Belba_0071.
  Malonyl-CoA <=> Dodecanoyl-[acyl-carrier protein]. Malonyl-CoA + Acetyl-CoA <=> Dodecanoyl-[acyl-carrier protein] (R11671). Catalysed by 3-oxoacyl-[acyl-carrier protein] reductase: Belba_1841; enoyl-[acyl-carrier protein] reductase I: Belba_0404; [acyl-carrier-protein] S-malonyltransferase: Belba_1884.
  L-Aspartate <=> Oxaloacetate. L-Aspartate + 2-Oxoglutarate <=> Oxaloacetate + L-Glutamate (R00355, EC 2.6.1.1). Catalysed by aspartate aminotransferase: Belba_3871.
  Oxaloacetate <=> Phosphoenolpyruvate. ATP + Oxaloacetate <=> ADP + Phosphoenolpyruvate + CO2 (R00341, EC 4.1.1.49). Catalysed by phosphoenolpyruvate carboxykinase (ATP): Belba_2455.
  Pyruvate <=> Phosphoenolpyruvate. ATP + Pyruvate <=> ADP + Phosphoenolpyruvate (R00200, EC 2.7.1.40). Catalysed by pyruvate kinase: Belba_3382.
  Pyruvate <=> Acetyl-CoA. Pyruvate + CoA + NAD+ <=> Acetyl-CoA + CO2 + NADH + H+ (R00209, EC 1.2.1.104). Catalysed by pyruvate dehydrogenase E1 component subunit alpha: Belba_1154; pyruvate dehydrogenase E1 component subunit beta: Belba_0058; dihydrolipoyl dehydrogenase: Belba_1343, Belba_1843; pyruvate dehydrogenase E2 component (dihydrolipoyllysine-residue acetyltransferase): Belba_2265.
  Sinapyl alcohol <=> Syringyl lignin (R03919, EC 1.11.1.21). Catalysed by catalase-peroxidase: Belba_0900, Belba_1922.
  L-Tyrosine <=> 3-(4-Hydroxyphenyl)pyruvate. L-Tyrosine + 2-Oxoglutarate <=> 3-(4-Hydroxyphenyl)pyruvate + L-Glutamate (R00734, EC 2.6.1.1, 2.6.1.9). Catalysed by aspartate aminotransferase: Belba_3871; histidinol-phosphate aminotransferase: Belba_2222.
  L-Tyrosine <=> Tyramine. L-Tyrosine <=> Tyramine + CO2 (R00736, EC 4.1.1.25). Catalysed by tyrosine decarboxylase / aspartate 1-decarboxylase: Belba_0914.
  Coniferyl alcohol <=> Guaiacyl lignin (R02596, EC 1.11.1.21). Catalysed by catalase-peroxidase: Belba_0900, Belba_1922.
  4-Coumaryl alcohol <=> p-Hydroxyphenyl lignin (R04007, EC 1.11.1.21). Catalysed by catalase-peroxidase: Belba_0900, Belba_1922.
  Dimethylallyl diphosphate <=> tRNA containing 6-isopentenyladenosine. Dimethylallyl diphosphate + tRNA adenine <=> Diphosphate + tRNA containing 6-isopentenyladenosine (R01122, EC 2.5.1.75). Catalysed by tRNA dimethylallyltransferase: Belba_3376.
  Dimethylallyl diphosphate <=> 1-Hydroxy-2-methyl-2-butenyl 4-diphosphate. Dimethylallyl diphosphate + 2 Oxidized ferredoxin + H2O <=> 1-Hydroxy-2-methyl-2-butenyl 4-diphosphate + 2 Reduced ferredoxin + 2 H+ (R08210, EC 1.17.7.4). Catalysed by 4-hydroxy-3-methylbut-2-en-1-yl diphosphate reductase: Belba_0847, Belba_1671.
  Menaquinone <=> Menaquinol. Menaquinone + H+ + NADH <=> Menaquinol + NAD+ (R02964, EC 1.6.5.2). Catalysed by NAD(P)H dehydrogenase (quinone): Belba_2440; NAD(P)H dehydrogenase (quinone): Belba_1037, Belba_2753, Belba_2762.
  Phylloquinol <=> Phylloquinone. Phylloquinone + NADH + H+ <=> Phylloquinol + NAD+ (R03816, EC 1.6.5.2). Catalysed by NAD(P)H dehydrogenase (quinone): Belba_2440; NAD(P)H dehydrogenase (quinone): Belba_1037, Belba_2753, Belba_2762.
  L-Valine <=> 3-Methyl-2-oxobutanoic acid. L-Valine + Pyruvate <=> 3-Methyl-2-oxobutanoic acid + L-Alanine (R01215, EC 2.6.1.66). Catalysed by alanine-synthesizing transaminase: Belba_0030.
  L-Valine <=> 3-Methyl-2-oxobutanoic acid. L-Valine + H2O + NAD+ <=> 3-Methyl-2-oxobutanoic acid + Ammonia + NADH + H+ (R01434, EC 1.4.1.9). Catalysed by leucine dehydrogenase: Belba_0522.
  L-Isoleucine <=> (S)-3-Methyl-2-oxopentanoic acid. L-Isoleucine + NAD+ + H2O <=> (S)-3-Methyl-2-oxopentanoic acid + Ammonia + NADH + H+ (R02196, EC 1.4.1.9). Catalysed by leucine dehydrogenase: Belba_0522.
  2-Oxoglutarate <=> Succinyl-CoA. 2-Oxoglutarate + CoA + NAD+ <=> Succinyl-CoA + CO2 + NADH + H+ (R08549, EC 1.2.1.105). Catalysed by 2-oxoglutarate dehydrogenase E1 component: Belba_1340; dihydrolipoyl dehydrogenase: Belba_1343, Belba_1843; 2-oxoglutarate dehydrogenase E2 component (dihydrolipoamide succinyltransferase): Belba_1341, Belba_3555.
  L-Glutamate <=> 2-Oxoglutarate. 2 L-Glutamate + NADP+ <=> L-Glutamine + 2-Oxoglutarate + NADPH + H+ (R00114, EC 1.4.1.13). Catalysed by glutamate synthase (NADPH) large chain: Belba_1112; glutamate synthase (NADPH) small chain: Belba_1111.
  L-Glutamate <=> L-Glutamyl 5-phosphate. ATP + L-Glutamate <=> ADP + L-Glutamyl 5-phosphate (R00239, EC 2.7.2.11). Catalysed by glutamate 5-kinase: Belba_3434.
  L-Glutamate <=> N-Acetyl-L-glutamate. Acetyl-CoA + L-Glutamate <=> CoA + N-Acetyl-L-glutamate (R00259, EC 2.3.1.1). Catalysed by glutamate N-acetyltransferase / amino-acid N-acetyltransferase: Belba_1371.
  N-Acetyl-L-glutamate <=> N-Acetyl-L-glutamate 5-phosphate. ATP + N-Acetyl-L-glutamate <=> ADP + N-Acetyl-L-glutamate 5-phosphate (R02649, EC 2.7.2.8). Catalysed by acetylglutamate kinase: Belba_1374, Belba_2669.
  Uroporphyrinogen I <=> Coproporphyrinogen I. Uroporphyrinogen I <=> Coproporphyrinogen I + 4 CO2 (R04972, EC 4.1.1.37). Catalysed by uroporphyrinogen decarboxylase: Belba_0230.
  Protoporphyrin <=> Magnesium protoporphyrin. ATP + Protoporphyrin + Magnesium cation + H2O <=> ADP + Orthophosphate + Magnesium protoporphyrin + 2 H+ (R03877, EC 6.6.1.1). Catalysed by magnesium chelatase subunit I: Belba_1483.
  Heme <=> Heme O. Heme + H2O + trans,trans-Farnesyl diphosphate <=> Heme O + Diphosphate (R07411, EC 2.5.1.141). Catalysed by heme o synthase: Belba_3788.
  Heme O <=> Heme A. Heme O + H2O + 2 Acceptor <=> Heme A + 2 Reduced acceptor (R07412, EC 1.17.99.9). Catalysed by heme a synthase: Belba_3789.
  3-Phospho-D-glycerate <=> 3-Phospho-D-glyceroyl phosphate. ATP + 3-Phospho-D-glycerate <=> ADP + 3-Phospho-D-glyceroyl phosphate (R01512, EC 2.7.2.3). Catalysed by phosphoglycerate kinase: Belba_0373.
  3-Phospho-D-glycerate <=> 3-Phosphonooxypyruvate. 3-Phospho-D-glycerate + NAD+ <=> 3-Phosphonooxypyruvate + NADH + H+ (R01513, EC 1.1.1.95). Catalysed by D-3-phosphoglycerate dehydrogenase / 2-oxoglutarate reductase: Belba_3032, Belba_3372.
  L-Serine <=> Pyruvate. L-Serine <=> Pyruvate + Ammonia (R00220, EC 4.3.1.17, 4.3.1.19). Catalysed by L-serine dehydratase: Belba_1545, Belba_2118; threonine dehydratase: Belba_1456.
  O-Phospho-L-serine <=> 3-Phosphonooxypyruvate. O-Phospho-L-serine + 2-Oxoglutarate <=> 3-Phosphonooxypyruvate + L-Glutamate (R04173, EC 2.6.1.52). Catalysed by phosphoserine aminotransferase: Belba_0512.
  L-Serine <=> L-Cysteine. L-Serine + Hydrogen sulfide <=> L-Cysteine + H2O (R00891, EC 4.2.1.22). Catalysed by cystathionine beta-synthase: Belba_3728.
  L-Serine <=> L-Cystathionine. L-Serine + L-Homocysteine <=> L-Cystathionine + H2O (R01290, EC 4.2.1.22). Catalysed by cystathionine beta-synthase: Belba_3728.
  L-Cystathionine <=> L-Cysteine. L-Cystathionine + H2O <=> L-Cysteine + Ammonia + 2-Oxobutanoate (R01001, EC 4.4.1.1). Catalysed by cystathionine gamma-lyase: Belba_3638.
  L-Homocysteine <=> L-Methionine. 5-Methyltetrahydrofolate + L-Homocysteine <=> Tetrahydrofolate + L-Methionine (R00946, EC 2.1.1.13). Catalysed by 5-methyltetrahydrofolate--homocysteine methyltransferase: Belba_3539, Belba_3540.
  2-(2'-Methylthio)ethylmalic acid <=> 3-(2'-Methylthio)ethylmalic acid (R08620, EC 4.2.1.170). Catalysed by 3-isopropylmalate/(R)-2-methylmalate dehydratase large subunit: Belba_0420.
  2-Oxo-5-methylthiopentanoic acid <=> Homomethionine. 2-Oxo-5-methylthiopentanoic acid + L-Amino acid <=> Homomethionine + 2-Oxo acid (R08622, EC 2.6.1.-). Catalysed by branched-chain amino acid aminotransferase: Belba_2423.
  L-Homocysteine <=> L-Methionine. 5-Methyltetrahydropteroyltri-L-glutamate + L-Homocysteine <=> Tetrahydropteroyltri-L-glutamate + L-Methionine (R04405, EC 2.1.1.14). Catalysed by 5-methyltetrahydropteroyltriglutamate--homocysteine methyltransferase: Belba_2680.
  D-Glycerate <=> 2-Phospho-D-glycerate. D-Glycerate + ATP <=> 2-Phospho-D-glycerate + ADP (R08572, EC 2.7.1.165). Catalysed by glycerate 2-kinase: Belba_2627.
  2-Phospho-D-glycerate <=> Phosphoenolpyruvate. 2-Phospho-D-glycerate <=> Phosphoenolpyruvate + H2O (R00658, EC 4.2.1.11). Catalysed by enolase 1/2/3: Belba_1739.
  2-Phospho-D-glycerate <=> 3-Phospho-D-glycerate (R01518, EC 5.4.2.12). Catalysed by 2,3-bisphosphoglycerate-independent phosphoglycerate mutase: Belba_1164.
  Ammonia <=> L-Glutamine. L-Glutamine + H2O <=> L-Glutamate + Ammonia (R00256, EC 3.5.1.2, 6.3.5.5). Catalysed by glutaminase: Belba_0081; carbamoyl-phosphate synthase large subunit: Belba_0683; carbamoyl-phosphate synthase small subunit: Belba_1738.
  L-Proline <=> (S)-1-Pyrroline-5-carboxylate. L-Proline + NAD+ <=> (S)-1-Pyrroline-5-carboxylate + NADH + H+ (R01248, EC 1.5.1.2). Catalysed by pyrroline-5-carboxylate reductase: Belba_3503.
  L-Proline <=> (S)-1-Pyrroline-5-carboxylate. L-Proline + NADP+ <=> (S)-1-Pyrroline-5-carboxylate + NADPH + H+ (R01251, EC 1.5.1.2). Catalysed by pyrroline-5-carboxylate reductase: Belba_3503.
  L-Proline <=> (S)-1-Pyrroline-5-carboxylate. L-Proline + Quinone <=> (S)-1-Pyrroline-5-carboxylate + Hydroquinone (R01253, EC 1.5.5.2). Catalysed by proline dehydrogenase: Belba_2274.
  ATP + Glycerol <=> ADP + sn-Glycerol 3-phosphate (R00847, EC 2.7.1.30). Catalysed by glycerol kinase: Belba_1681, Belba_2478.
  Links 1-Acylglycerol and Glycerol. 1-Acylglycerol + H2O <=> Glycerol + Fatty acid (R01351, EC 3.1.1.23). Catalysed by acylglycerol lipase: Belba_2331.
  Links D-Glyceraldehyde and D-Glycerate. D-Glyceraldehyde + NAD+ + H2O <=> D-Glycerate + NADH + H+ (R01752, EC 1.2.1.3). Catalysed by aldehyde dehydrogenase (NAD+): Belba_1387.
  CDP-diacylglycerol <=> Phosphatidylserine. CDP-diacylglycerol + L-Serine <=> CMP + Phosphatidylserine (R01800, EC 2.7.8.8). Catalysed by CDP-diacylglycerol---serine O-phosphatidyltransferase: Belba_0123.
  Phosphatidylserine <=> Phosphatidylethanolamine. Phosphatidylserine <=> Phosphatidylethanolamine + CO2 (R02055, EC 4.1.1.65). Catalysed by phosphatidylserine decarboxylase: Belba_1249.
  Phosphatidate <=> CDP-diacylglycerol. CTP + Phosphatidate <=> Diphosphate + CDP-diacylglycerol (R01799, EC 2.7.7.41). Catalysed by phosphatidate cytidylyltransferase: Belba_1247.
  Phosphatidate <=> 1-Acyl-sn-glycerol 3-phosphate. Phosphatidate + CoA <=> 1-Acyl-sn-glycerol 3-phosphate + Acyl-CoA (R02241, EC 2.3.1.51). Catalysed by 1-acyl-sn-glycerol-3-phosphate acyltransferase: Belba_2428, Belba_2899, Belba_3808.
  ADP <=> ATP. ATP + NDP <=> ADP + Nucleoside triphosphate (R00331, EC 2.7.4.6). Catalysed by nucleoside-diphosphate kinase: Belba_1485.
  L-Ornithine <=> L-Glutamate 5-semialdehyde. L-Ornithine + 2-Oxoglutarate <=> L-Glutamate 5-semialdehyde + L-Glutamate (R00667, EC 2.6.1.13). Catalysed by ornithine--oxo-acid transaminase: Belba_0220.
  L-Glutamate 5-semialdehyde <=> L-Glutamyl 5-phosphate. L-Glutamate 5-semialdehyde + Orthophosphate + NADP+ <=> L-Glutamyl 5-phosphate + NADPH + H+ (R03313, EC 1.2.1.41). Catalysed by glutamate-5-semialdehyde dehydrogenase: Belba_3435.
  N-Acetyl-L-glutamate 5-semialdehyde <=> N-Acetyl-L-glutamate 5-phosphate. N-Acetyl-L-glutamate 5-semialdehyde + Orthophosphate + NADP+ <=> N-Acetyl-L-glutamate 5-phosphate + NADPH + H+ (R03443, EC 1.2.1.38). Catalysed by N-acetyl-gamma-glutamyl-phosphate reductase: Belba_1372, Belba_2672.
  sn-Glycerol 3-phosphate <=> Glycerone phosphate. sn-Glycerol 3-phosphate + NAD+ <=> Glycerone phosphate + NADH + H+ (R00842, EC 1.1.1.94). Catalysed by glycerol-3-phosphate dehydrogenase (NAD(P)+): Belba_1630.
  sn-Glycerol 3-phosphate <=> Glycerone phosphate. sn-Glycerol 3-phosphate + NADP+ <=> Glycerone phosphate + NADPH + H+ (R00844, EC 1.1.1.94). Catalysed by glycerol-3-phosphate dehydrogenase (NAD(P)+): Belba_1630.
  sn-Glycerol 3-phosphate <=> Glycerone phosphate. sn-Glycerol 3-phosphate + FAD <=> Glycerone phosphate + FADH2 (R00848, EC 1.1.5.3). Catalysed by glycerol-3-phosphate dehydrogenase: Belba_1682, Belba_2477.
  sn-Glycerol 3-phosphate <=> 1-Acyl-sn-glycerol 3-phosphate. sn-Glycerol 3-phosphate + Acyl-CoA <=> 1-Acyl-sn-glycerol 3-phosphate + CoA (R00851, EC 2.3.1.15). Catalysed by glycerol-3-phosphate O-acyltransferase: Belba_1631.
  D-Ribulose 5-phosphate <=> D-Xylulose 5-phosphate (R01529, EC 5.1.3.1). Catalysed by ribulose-phosphate 3-epimerase: Belba_2654.
  2-Polyprenyl-6-methoxy-1,4-benzoquinone <=> 2-Polyprenyl-3-methyl-6-methoxy-1,4-benzoquinone. 2-Polyprenyl-6-methoxy-1,4-benzoquinone + S-Adenosyl-L-methionine <=> 2-Polyprenyl-3-methyl-6-methoxy-1,4-benzoquinone + S-Adenosyl-L-homocysteine (R08774). Catalysed by demethylmenaquinone methyltransferase / 2-methoxy-6-polyprenyl-1,4-benzoquinol methylase: Belba_1606.
  D-Fructose 6-phosphate <=> D-Fructose 1,6-bisphosphate. ATP + D-Fructose 6-phosphate <=> ADP + D-Fructose 1,6-bisphosphate (R00756, EC 2.7.1.11). Catalysed by 6-phosphofructokinase 1: Belba_3340, Belba_3374; ATP-dependent phosphofructokinase / diphosphate-dependent phosphofructokinase: Belba_2616.
  D-Fructose 1,6-bisphosphate <=> Glycerone phosphate + D-Glyceraldehyde 3-phosphate (R01068, EC 4.1.2.13). Catalysed by fructose-bisphosphate aldolase, class II: Belba_3342.
  D-Glyceraldehyde 3-phosphate <=> Glycerone phosphate (R01015, EC 5.3.1.1). Catalysed by triosephosphate isomerase (TIM): Belba_1070.
  D-Glyceraldehyde 3-phosphate <=> 3-Phospho-D-glyceroyl phosphate. D-Glyceraldehyde 3-phosphate + Orthophosphate + NAD+ <=> 3-Phospho-D-glyceroyl phosphate + NADH + H+ (R01061, EC 1.2.1.12). Catalysed by glyceraldehyde 3-phosphate dehydrogenase (phosphorylating): Belba_2800, Belba_3851.
  D-Glyceraldehyde 3-phosphate + D-Fructose 6-phosphate <=> D-Erythrose 4-phosphate + D-Xylulose 5-phosphate. D-Fructose 6-phosphate + D-Glyceraldehyde 3-phosphate <=> D-Erythrose 4-phosphate + D-Xylulose 5-phosphate (R01067, EC 2.2.1.1). Catalysed by transketolase: Belba_3038, Belba_3039.
  D-Glyceraldehyde 3-phosphate + Sedoheptulose 7-phosphate <=> D-Xylulose 5-phosphate + D-Ribose 5-phosphate. Sedoheptulose 7-phosphate + D-Glyceraldehyde 3-phosphate <=> D-Ribose 5-phosphate + D-Xylulose 5-phosphate (R01641, EC 2.2.1.1). Catalysed by transketolase: Belba_3038, Belba_3039.
  D-Ribose 5-phosphate <=> 5-Phospho-alpha-D-ribose 1-diphosphate. ATP + D-Ribose 5-phosphate <=> AMP + 5-Phospho-alpha-D-ribose 1-diphosphate (R01049, EC 2.7.6.1). Catalysed by ribose-phosphate pyrophosphokinase: Belba_1967, Belba_2482.
  D-Ribose 5-phosphate <=> D-Ribulose 5-phosphate (R01056, EC 5.3.1.6). Catalysed by ribose 5-phosphate isomerase B: Belba_1194.
  D-Glyceraldehyde 3-phosphate + Sedoheptulose 7-phosphate <=> D-Erythrose 4-phosphate + D-Fructose 6-phosphate. Sedoheptulose 7-phosphate + D-Glyceraldehyde 3-phosphate <=> D-Erythrose 4-phosphate + D-Fructose 6-phosphate (R08575, EC 2.2.1.2). Catalysed by transaldolase: Belba_2632.
  D-Fructose 6-phosphate <=> D-Fructose 1,6-bisphosphate. D-Fructose 1,6-bisphosphate + H2O <=> D-Fructose 6-phosphate + Orthophosphate (R00762, EC 3.1.3.11). Catalysed by fructose-1,6-bisphosphatase I: Belba_1602.
  D-Fructose 6-phosphate <=> D-Fructose 1,6-bisphosphate. Diphosphate + D-Fructose 6-phosphate <=> Orthophosphate + D-Fructose 1,6-bisphosphate (R00764, EC 2.7.1.90). Catalysed by ATP-dependent phosphofructokinase / diphosphate-dependent phosphofructokinase: Belba_2616.
  2-Oxoadipate <=> Glutaryl-CoA. 2-Oxoadipate + CoA + NAD+ <=> Glutaryl-CoA + CO2 + NADH + H+ (R01933, EC 1.2.1.-). Catalysed by dihydrolipoyl dehydrogenase: Belba_1343, Belba_1843; 2-oxoglutarate dehydrogenase E2 component (dihydrolipoamide succinyltransferase): Belba_1341, Belba_3555.
  Glutaryl-CoA <=> Crotonoyl-CoA. Glutaryl-CoA + Electron-transferring flavoprotein <=> Crotonoyl-CoA + Reduced electron-transferring flavoprotein + CO2 (R02488, EC 1.3.8.6). Catalysed by glutaryl-CoA dehydrogenase: Belba_3045.
  Indole <=> L-Tryptophan. L-Serine + Indole <=> L-Tryptophan + H2O (R00674, EC 4.2.1.20). Catalysed by tryptophan synthase alpha chain: Belba_3405; tryptophan synthase beta chain: Belba_3406.
  L-Arginine <=> Urea + L-Ornithine. L-Arginine + H2O <=> L-Ornithine + Urea (R00551, EC 3.5.3.1). Catalysed by arginase: Belba_2233.
  L-Arginine <=> L-Citrulline. L-Arginine + H2O <=> L-Citrulline + Ammonia (R00552, EC 3.5.3.6). Catalysed by arginine deiminase: Belba_2272.
  L-Arginine <=> Agmatine. L-Arginine <=> Agmatine + CO2 (R00566, EC 4.1.1.19). Catalysed by arginine decarboxylase: Belba_2235.
  Agmatine <=> Putrescine. Agmatine + H2O <=> Putrescine + Urea (R01157, EC 3.5.3.11). Catalysed by agmatinase: Belba_2563.
  Agmatine <=> N-Carbamoylputrescine. Agmatine + H2O <=> N-Carbamoylputrescine + Ammonia (R01416, EC 3.5.3.12). Catalysed by agmatine deiminase: Belba_0501.
  Propanoyl-CoA <=> (S)-Methylmalonyl-CoA. ATP + Propanoyl-CoA + HCO3- <=> ADP + Orthophosphate + (S)-Methylmalonyl-CoA (R01859, EC 6.4.1.3). Catalysed by propionyl-CoA carboxylase beta subunit: Belba_1793.
  Prephenate <=> 3-(4-Hydroxyphenyl)pyruvate. Prephenate + NAD+ <=> 3-(4-Hydroxyphenyl)pyruvate + CO2 + NADH + H+ (R01728, EC 1.3.1.12). Catalysed by prephenate dehydrogenase: Belba_2281.
  Isocitrate <=> Oxalosuccinate. Isocitrate + NADP+ <=> Oxalosuccinate + NADPH + H+ (R01899, EC 1.1.1.42). Catalysed by isocitrate dehydrogenase: Belba_0102, Belba_3853.
  Oxalosuccinate <=> 2-Oxoglutarate. Oxalosuccinate <=> 2-Oxoglutarate + CO2 (R00268, EC 1.1.1.42). Catalysed by isocitrate dehydrogenase: Belba_0102, Belba_3853.
  (S)-Malate <=> Fumarate. (S)-Malate <=> Fumarate + H2O (R01082, EC 4.2.1.2). Catalysed by fumarate hydratase, class II: Belba_0933.
  D-Glucose 1-phosphate <=> alpha-D-Glucose 6-phosphate (R00959, EC 5.4.2.2). Catalysed by phosphoglucomutase: Belba_2901.
  alpha-D-Glucose 6-phosphate <=> beta-D-Glucose 6-phosphate (R02739, EC 5.3.1.9). Catalysed by glucose-6-phosphate isomerase: Belba_2360.
  D-Glucono-1,5-lactone 6-phosphate <=> 6-Phospho-D-gluconate. D-Glucono-1,5-lactone 6-phosphate + H2O <=> 6-Phospho-D-gluconate (R02035, EC 3.1.1.31). Catalysed by 6-phosphogluconolactonase: Belba_3106.
  alpha-D-Glucose 6-phosphate <=> beta-D-Fructose 6-phosphate (R02740, EC 5.3.1.9). Catalysed by glucose-6-phosphate isomerase: Belba_2360.
  alpha-D-Glucose 6-phosphate <=> D-Fructose 6-phosphate (R13199, EC 5.3.1.9). Catalysed by glucose-6-phosphate isomerase: Belba_2360.
  D-Glucose 1-phosphate <=> D-Glucose 6-phosphate (R08639, EC 5.4.2.2). Catalysed by phosphoglucomutase: Belba_2901.
  D-Glucose 6-phosphate <=> D-Glucose. ATP + D-Glucose <=> ADP + D-Glucose 6-phosphate (R00299, EC 2.7.1.2). Catalysed by glucokinase: Belba_2926, Belba_3254.
  D-Glucono-1,5-lactone <=> D-Gluconic acid. D-Glucono-1,5-lactone + H2O <=> D-Gluconic acid (R01519, EC 3.1.1.17). Catalysed by gluconolactonase: Belba_2682.
  D-Glucose 6-phosphate <=> D-Fructose 6-phosphate (R00771, EC 5.3.1.9). Catalysed by glucose-6-phosphate isomerase: Belba_2360.
  1D-myo-Inositol 3-phosphate <=> myo-Inositol. 1D-myo-Inositol 3-phosphate + H2O <=> myo-Inositol + Orthophosphate (R01187, EC 3.1.3.25). Catalysed by myo-inositol-1(or 4)-monophosphatase: Belba_1181.
  myo-Inositol <=> 2,4,6/3,5-Pentahydroxycyclohexanone. myo-Inositol + NAD+ <=> 2,4,6/3,5-Pentahydroxycyclohexanone + NADH + H+ (R01183, EC 1.1.1.18). Catalysed by myo-inositol 2-dehydrogenase / D-chiro-inositol 1-dehydrogenase: Belba_3268.
  Starch <=> Maltose + Dextrin. Starch <=> Dextrin + Maltose (R02112, EC 3.2.1.1). Catalysed by alpha-amylase: Belba_3341; alpha-amylase: Belba_1560.
  Maltodextrin <=> Maltose. Maltodextrin + H2O <=> Maltose (R11262, EC 3.2.1.1). Catalysed by alpha-amylase: Belba_3341; alpha-amylase: Belba_1560.
  alpha,alpha-Trehalose <=> D-Glucose. alpha,alpha-Trehalose + H2O <=> 2 D-Glucose (R00010, EC 3.2.1.28). Catalysed by alpha,alpha-trehalase: Belba_0736.
  L-Homoserine <=> O-Succinyl-L-homoserine. Succinyl-CoA + L-Homoserine <=> CoA + O-Succinyl-L-homoserine (R01777, EC 2.3.1.46). Catalysed by homoserine O-acetyltransferase/O-succinyltransferase: Belba_3577.
  O-Succinyl-L-homoserine <=> Succinate + L-Cystathionine. O-Succinyl-L-homoserine + L-Cysteine <=> L-Cystathionine + Succinate (R03260, EC 2.5.1.48). Catalysed by cystathionine gamma-synthase: Belba_0237.
  Succinate <=> Succinyl-CoA. ATP + Succinate + CoA <=> ADP + Orthophosphate + Succinyl-CoA (R00405, EC 6.2.1.5). Catalysed by succinyl-CoA synthetase alpha subunit: Belba_0015; succinyl-CoA synthetase beta subunit: Belba_2465.
  Succinate <=> Fumarate. Quinone + Succinate <=> Hydroquinone + Fumarate (R02164, EC 1.3.5.1). Catalysed by succinate dehydrogenase flavoprotein subunit: Belba_1889; succinate dehydrogenase iron-sulfur subunit: Belba_1890; succinate dehydrogenase cytochrome b subunit: Belba_1888.
  L-Threonine <=> Glycine. L-Threonine <=> Glycine + Acetaldehyde (R00751, EC 4.1.2.48). Catalysed by threonine aldolase: Belba_1850.
  L-Threonine <=> 2-Oxobutanoate. L-Threonine <=> 2-Oxobutanoate + Ammonia (R00996, EC 4.3.1.19). Catalysed by threonine dehydratase: Belba_1456.
  (3R,2'S)-Myxol 2'-alpha-L-fucoside <=> (3S,2'S)-4-Ketomyxol 2'-alpha-L-fucoside. (3R,2'S)-Myxol 2'-alpha-L-fucoside + 2 Reduced acceptor + 2 Oxygen <=> (3S,2'S)-4-Ketomyxol 2'-alpha-L-fucoside + 2 Acceptor + 3 H2O (R07557, EC 1.14.99.64). Catalysed by beta-carotene/zeaxanthin 4-ketolase: Belba_0846.
  Links Echinenone and 3'-Hydroxyechinenone. Echinenone + 2 Reduced ferredoxin + H+ + Oxygen <=> 3'-Hydroxyechinenone + 2 Oxidized ferredoxin + H2O (R07561, EC 1.14.15.24). Catalysed by beta-carotene 3-hydroxylase: Belba_0853.
  Links 3'-Hydroxyechinenone and Phoenicoxanthin. 3'-Hydroxyechinenone + 2 Reduced acceptor + 2 Oxygen <=> Phoenicoxanthin + 2 Acceptor + 3 H2O (R07566, EC 1.14.99.64). Catalysed by beta-carotene/zeaxanthin 4-ketolase: Belba_0846.
  Links 3'-Hydroxyechinenone and Adonixanthin. 3'-Hydroxyechinenone + 2 Reduced ferredoxin + H+ + Oxygen <=> Adonixanthin + 2 Oxidized ferredoxin + H2O (R07569, EC 1.14.15.24). Catalysed by beta-carotene 3-hydroxylase: Belba_0853.
  Adonixanthin <=> Astaxanthin. Adonixanthin + 2 Reduced acceptor + 2 Oxygen <=> Astaxanthin + 2 Acceptor + 3 H2O (R07573, EC 1.14.99.64). Catalysed by beta-carotene/zeaxanthin 4-ketolase: Belba_0846.
  Echinenone <=> 3-Hydroxyechinenone. Echinenone + 2 Reduced ferredoxin + H+ + Oxygen <=> 3-Hydroxyechinenone + 2 Oxidized ferredoxin + H2O (R07562, EC 1.14.15.24). Catalysed by beta-carotene 3-hydroxylase: Belba_0853.
  3-Hydroxyechinenone <=> Phoenicoxanthin. 3-Hydroxyechinenone + 2 Reduced acceptor + 2 Oxygen <=> Phoenicoxanthin + 2 Acceptor + 3 H2O (R07567, EC 1.14.99.63). Catalysed by beta-carotene/zeaxanthin 4-ketolase: Belba_0846.
  3-Hydroxyechinenone <=> Adonixanthin. 3-Hydroxyechinenone + 2 Reduced ferredoxin + H+ + Oxygen <=> Adonixanthin + 2 Oxidized ferredoxin + H2O (R07570, EC 1.14.15.24). Catalysed by beta-carotene 3-hydroxylase: Belba_0853.
  Zeaxanthin <=> Adonixanthin. Zeaxanthin + 2 Reduced acceptor + 2 Oxygen <=> Adonixanthin + 2 Acceptor + 3 H2O (R07571, EC 1.14.99.64). Catalysed by beta-carotene/zeaxanthin 4-ketolase: Belba_0846.
  Links beta-Cryptoxanthin and 3'-Hydroxyechinenone. beta-Cryptoxanthin + 2 Reduced acceptor + 2 Oxygen <=> 3'-Hydroxyechinenone + 2 Acceptor + 3 H2O (R07564, EC 1.14.99.63). Catalysed by beta-carotene/zeaxanthin 4-ketolase: Belba_0846.
  beta-Cryptoxanthin <=> 3-Hydroxyechinenone. beta-Cryptoxanthin + 2 Reduced acceptor + 2 Oxygen <=> 3-Hydroxyechinenone + 2 Acceptor + 3 H2O (R07565, EC 1.14.99.64). Catalysed by beta-carotene/zeaxanthin 4-ketolase: Belba_0846.
  Penicillin <=> 6-Aminopenicillanate. Penicillin + H2O <=> Carboxylate + 6-Aminopenicillanate (R02170, EC 3.5.1.11). Catalysed by penicillin G amidase: Belba_2358, Belba_2691.
  Fe-coproporphyrin III <=> Coproporphyrin III. Fe-coproporphyrin III + 2 H+ <=> Coproporphyrin III + Fe2+ (R11329, EC 4.99.1.9). Catalysed by protoporphyrin/coproporphyrin ferrochelatase: Belba_1399.
  Aminofructose 6-phosphate <=> Iminoerythrose 4-phosphate. Aminofructose 6-phosphate + D-Ribose 5-phosphate <=> Iminoerythrose 4-phosphate + Sedoheptulose 7-phosphate (R06590, EC 2.2.1.1). Catalysed by transketolase: Belba_3038, Belba_3039.
  4,4'-Diaponeurosporene <=> 4,4'-Diaponeurosporenic acid. 4,4'-Diaponeurosporene + 3 Reduced acceptor + 3 Oxygen <=> 4,4'-Diaponeurosporenic acid + 3 Acceptor + 4 H2O (R07654). Catalysed by diapolycopene oxygenase: Belba_0942.
  4,4'-Diapolycopene <=> 4,4'-Diapolycopenedial. 4,4'-Diapolycopene + 4 Reduced acceptor + 4 Oxygen <=> 4,4'-Diapolycopenedial + 4 Acceptor + 6 H2O (R09671, EC 1.14.99.44). Catalysed by diapolycopene oxygenase: Belba_0942.
  AMP <=> ADP. ATP + AMP <=> 2 ADP (R00127, EC 2.7.4.3). Catalysed by adenylate kinase: Belba_0476.
  IMP <=> 1-(5'-Phosphoribosyl)-5-formamido-4-imidazolecarboxamide. IMP + H2O <=> 1-(5'-Phosphoribosyl)-5-formamido-4-imidazolecarboxamide (R01127, EC 3.5.4.10). Catalysed by phosphoribosylaminoimidazolecarboxamide formyltransferase / IMP cyclohydrolase: Belba_0328.
  IMP <=> Xanthosine 5'-phosphate. IMP + NAD+ + H2O <=> Xanthosine 5'-phosphate + NADH + H+ (R01130, EC 1.1.1.205). Catalysed by IMP dehydrogenase: Belba_1216.
  Xanthosine 5'-phosphate <=> Xanthine. Xanthosine 5'-phosphate + Diphosphate <=> Xanthine + 5-Phospho-alpha-D-ribose 1-diphosphate (R02142, EC 2.4.2.8). Catalysed by hypoxanthine phosphoribosyltransferase: Belba_0477.
  Xanthosine 5'-phosphate <=> Xanthosine. Xanthosine 5'-phosphate + H2O <=> Xanthosine + Orthophosphate (R02719, EC 3.1.3.5). Catalysed by 5'-nucleotidase: Belba_3880; 5'/3'-nucleotidase: Belba_3352.
  Xanthosine <=> Xanthine. Xanthosine + Orthophosphate <=> Xanthine + alpha-D-Ribose 1-phosphate (R02297, EC 2.4.2.1). Catalysed by purine-nucleoside phosphorylase: Belba_0458, Belba_1659.
  L-Asparagine <=> L-Aspartate. L-Asparagine + H2O <=> L-Aspartate + Ammonia (R00485, EC 3.5.1.1). Catalysed by L-asparaginase: Belba_1902.
  Sulfate <=> Adenylyl sulfate. ATP + Sulfate <=> Diphosphate + Adenylyl sulfate (R00529, EC 2.7.7.4). Catalysed by sulfate adenylyltransferase subunit 1: Belba_0694; sulfate adenylyltransferase subunit 2: Belba_0695.
  L-Asparagine <=> L-Aspartate. ATP + L-Aspartate + L-Glutamine + H2O <=> AMP + Diphosphate + L-Asparagine + L-Glutamate (R00578, EC 6.3.5.4). Catalysed by asparagine synthase (glutamine-hydrolysing): Belba_0890.
  N-Acetylornithine <=> L-Ornithine. N-Acetylornithine + H2O <=> Acetate + L-Ornithine (R00669, EC 3.5.1.16). Catalysed by acetylornithine deacetylase: Belba_2668.
  Ethanol <=> Acetaldehyde. Ethanol + NADP+ <=> Acetaldehyde + NADPH + H+ (R00746, EC 1.1.1.2). Catalysed by alcohol dehydrogenase (NADP+): Belba_2903.
  5-Phosphoribosylamine <=> 5-Phospho-alpha-D-ribose 1-diphosphate. 5-Phosphoribosylamine + Diphosphate + L-Glutamate <=> L-Glutamine + 5-Phospho-alpha-D-ribose 1-diphosphate + H2O (R01072, EC 2.4.2.14). Catalysed by amidophosphoribosyltransferase: Belba_3625.
  L-Leucine <=> 4-Methyl-2-oxopentanoate. L-Leucine + H2O + NAD+ <=> 4-Methyl-2-oxopentanoate + Ammonia + NADH + H+ (R01088, EC 1.4.1.9). Catalysed by leucine dehydrogenase: Belba_0522.
  L-Leucine <=> 4-Methyl-2-oxopentanoate. L-Leucine + 2-Oxoglutarate <=> 4-Methyl-2-oxopentanoate + L-Glutamate (R01090, EC 2.6.1.42). Catalysed by branched-chain amino acid aminotransferase: Belba_2423.
  Butanoyl-CoA <=> Crotonoyl-CoA. Butanoyl-CoA + FAD <=> FADH2 + Crotonoyl-CoA (R01175, EC 1.3.3.6, 1.3.8.7). Catalysed by acyl-CoA oxidase: Belba_3185; acyl-CoA dehydrogenase: Belba_3010.
  alpha-D-Glucose <=> beta-D-Glucose (R01602, EC 5.1.3.3). Catalysed by aldose 1-epimerase: Belba_0322, Belba_1761.
  beta-D-Glucose <=> beta-D-Glucose 6-phosphate. ATP + beta-D-Glucose <=> ADP + beta-D-Glucose 6-phosphate (R01600, EC 2.7.1.2). Catalysed by glucokinase: Belba_2926, Belba_3254.
  beta-D-Glucose <=> beta-D-Glucose 6-phosphate. Polyphosphate + beta-D-Glucose <=> Polyphosphate + beta-D-Glucose 6-phosphate (R02187, EC 2.7.1.63). Catalysed by polyphosphate glucokinase: Belba_2874.
  alpha-D-Glucose <=> alpha-D-Glucose 6-phosphate. ATP + alpha-D-Glucose <=> ADP + alpha-D-Glucose 6-phosphate (R01786, EC 2.7.1.2). Catalysed by glucokinase: Belba_2926, Belba_3254.
  alpha-D-Glucose <=> alpha-D-Glucose 6-phosphate. Polyphosphate + alpha-D-Glucose <=> Polyphosphate + alpha-D-Glucose 6-phosphate (R02189, EC 2.7.1.63). Catalysed by polyphosphate glucokinase: Belba_2874.
  N-Acetylornithine <=> N-Acetyl-L-glutamate 5-semialdehyde. N-Acetylornithine + 2-Oxoglutarate <=> N-Acetyl-L-glutamate 5-semialdehyde + L-Glutamate (R02283, EC 2.6.1.11). Catalysed by acetylornithine/N-succinyldiaminopimelate aminotransferase: Belba_1373, Belba_2671.
  (S)-3-Hydroxybutanoyl-CoA <=> Crotonoyl-CoA. (S)-3-Hydroxybutanoyl-CoA <=> Crotonoyl-CoA + H2O (R03026, EC 4.2.1.150). Catalysed by short-chain-enoyl-CoA hydratase: Belba_0103.
  (S)-2-Methylbutanoyl-CoA <=> 2-Methylbut-2-enoyl-CoA. (S)-2-Methylbutanoyl-CoA + Acceptor <=> 2-Methylbut-2-enoyl-CoA + Reduced acceptor (R03172, EC 1.3.8.7). Catalysed by acyl-CoA dehydrogenase: Belba_3010.
  5-Phosphoribosylamine <=> 5'-Phosphoribosylglycinamide. ATP + 5-Phosphoribosylamine + Glycine <=> ADP + Orthophosphate + 5'-Phosphoribosylglycinamide (R04144, EC 6.3.4.13). Catalysed by phosphoribosylamine---glycine ligase: Belba_2034.
  5'-Phosphoribosylglycinamide <=> 5'-Phosphoribosyl-N-formylglycinamide. 10-Formyltetrahydrofolate + 5'-Phosphoribosylglycinamide <=> Tetrahydrofolate + 5'-Phosphoribosyl-N-formylglycinamide (R04325, EC 2.1.2.2). Catalysed by phosphoribosylglycinamide formyltransferase 1: Belba_0329.
  5'-Phosphoribosyl-N-formylglycinamide <=> 2-(Formamido)-N1-(5'-phosphoribosyl)acetamidine. ATP + 5'-Phosphoribosyl-N-formylglycinamide + L-Glutamine + H2O <=> ADP + Orthophosphate + 2-(Formamido)-N1-(5'-phosphoribosyl)acetamidine + L-Glutamate (R04463, EC 6.3.5.3). Catalysed by phosphoribosylformylglycinamidine synthase: Belba_2305.
  2-(Formamido)-N1-(5'-phosphoribosyl)acetamidine <=> Aminoimidazole ribotide. ATP + 2-(Formamido)-N1-(5'-phosphoribosyl)acetamidine <=> ADP + Orthophosphate + Aminoimidazole ribotide (R04208, EC 6.3.3.1). Catalysed by phosphoribosylformylglycinamidine cyclo-ligase: Belba_0904.
  Aminoimidazole ribotide <=> 5-Carboxyamino-1-(5-phospho-D-ribosyl)imidazole. ATP + Aminoimidazole ribotide + HCO3- <=> ADP + Orthophosphate + 5-Carboxyamino-1-(5-phospho-D-ribosyl)imidazole (R07404, EC 6.3.4.18). Catalysed by 5-(carboxyamino)imidazole ribonucleotide synthase: Belba_0899.
  5-Carboxyamino-1-(5-phospho-D-ribosyl)imidazole <=> 1-(5-Phospho-D-ribosyl)-5-amino-4-imidazolecarboxylate (R07405, EC 5.4.99.18). Catalysed by 5-(carboxyamino)imidazole ribonucleotide mutase: Belba_0898.
  1-(5-Phospho-D-ribosyl)-5-amino-4-imidazolecarboxylate <=> 1-(5'-Phosphoribosyl)-5-amino-4-(N-succinocarboxamide)-imidazole. ATP + 1-(5-Phospho-D-ribosyl)-5-amino-4-imidazolecarboxylate + L-Aspartate <=> ADP + Orthophosphate + 1-(5'-Phosphoribosyl)-5-amino-4-(N-succinocarboxamide)-imidazole (R04591, EC 6.3.2.6). Catalysed by phosphoribosylaminoimidazole-succinocarboxamide synthase: Belba_3207.
  1-(5'-Phosphoribosyl)-5-amino-4-(N-succinocarboxamide)-imidazole <=> 1-(5'-Phosphoribosyl)-5-amino-4-imidazolecarboxamide. 1-(5'-Phosphoribosyl)-5-amino-4-(N-succinocarboxamide)-imidazole <=> Fumarate + 1-(5'-Phosphoribosyl)-5-amino-4-imidazolecarboxamide (R04559, EC 4.3.2.2). Catalysed by adenylosuccinate lyase: Belba_3673.
  1-(5'-Phosphoribosyl)-5-amino-4-imidazolecarboxamide <=> 1-(5'-Phosphoribosyl)-5-formamido-4-imidazolecarboxamide. 10-Formyltetrahydrofolate + 1-(5'-Phosphoribosyl)-5-amino-4-imidazolecarboxamide <=> Tetrahydrofolate + 1-(5'-Phosphoribosyl)-5-formamido-4-imidazolecarboxamide (R04560, EC 2.1.2.3). Catalysed by phosphoribosylaminoimidazolecarboxamide formyltransferase / IMP cyclohydrolase: Belba_0328.
  2-Octaprenyl-6-methoxy-1,4-benzoquinone <=> 2-Octaprenyl-3-methyl-6-methoxy-1,4-benzoquinone. 2-Octaprenyl-6-methoxy-1,4-benzoquinone + S-Adenosyl-L-methionine <=> 2-Octaprenyl-3-methyl-6-methoxy-1,4-benzoquinone + S-Adenosyl-L-homocysteine (R04990). Catalysed by demethylmenaquinone methyltransferase / 2-methoxy-6-polyprenyl-1,4-benzoquinol methylase: Belba_1606.
  D-Fructose <=> D-Fructose 6-phosphate. ATP + D-Fructose <=> ADP + D-Fructose 6-phosphate (R00760, EC 2.7.1.4). Catalysed by fructokinase: Belba_3584.
  Sucrose <=> D-Fructose. Sucrose + H2O <=> D-Fructose + D-Glucose (R00801, EC 3.2.1.20). Catalysed by alpha-glucosidase: Belba_3346.
  (S)-3-Methyl-2-oxopentanoic acid + Enzyme N6-(lipoyl)lysine <=> [Dihydrolipoyllysine-residue (2-methylpropanoyl)transferase] S-(2-methylbutanoyl)dihydrolipoyllysine + CO2 (R04225, EC 1.2.4.4). Catalysed by 2-oxoisovalerate dehydrogenase E1 component: Belba_0214.
  Prephytoene diphosphate <=> all-trans-Phytoene + Diphosphate (R07270, EC 2.5.1.32). Catalysed by 15-cis-phytoene synthase: Belba_0849.
  Enzyme N6-(dihydrolipoyl)lysine + NAD+ <=> Enzyme N6-(lipoyl)lysine + NADH + H+ (R07618, EC 1.8.1.4). Catalysed by dihydrolipoyl dehydrogenase: Belba_1343, Belba_1843.

Other genes on the map
  Belba_0461: hypothetical protein [K21162]

Modules complete in this genome
  Lysine biosynthesis, DAP aminotransferase pathway, aspartate => lysine (M00527)
  Valine/isoleucine biosynthesis, pyruvate => valine / 2-oxobutanoate => isoleucine (M00019)
  Tryptophan biosynthesis, chorismate => tryptophan (M00023)
  Histidine biosynthesis, PRPP => histidine (M00026)
  Threonine biosynthesis, aspartate => homoserine => threonine (M00018)
  Heme biosynthesis, plants and bacteria, glutamate => heme (M00121)
  Lycopene biosynthesis, geranylgeranyl-PP => lycopene (M00097)
  Leucine biosynthesis, 2-oxoisovalerate => 2-oxoisocaproate (M00432)
  dTDP-L-Rha biosynthesis, Glc-1P => dTDP-L-Rha (M00793)
  Astaxanthin biosynthesis, beta-carotene => astaxanthin (M01044)
